Pathway: Non-homologous end-joining - Bordetella genomosp. 13
KEGG pathway bgm03450
Organism: Bordetella genomosp. 13 (Prokaryotes > Bacteria > Betaproteobacteria > Bordetella)
Projected from a reference pathway through KEGG orthologs, so not all of it need apply to this organism.
Only part of this genome's gene assignments is listed here.
Class: Genetic Information Processing > Replication and repair

Nonhomologous end joining (NHEJ) eliminates DNA double-strand breaks (DSBs) by direct ligation. NHEJ involves binding of the KU heterodimer to double-stranded DNA ends, recruitment of DNA-PKcs (MRX complex in yeast), processing of ends, and recruitment of the DNA ligase IV (LIG4)-XRCC4 complex, which brings about ligation. A recent study shows that bacteria accomplish NHEJ using just two proteins (Ku and DNA ligase), whereas eukaryotes require many factors. NHEJ repairs DSBs at all stages of the cell cycle, bringing about the ligation of two DNA DSBs without the need for sequence homology, and so is error-prone.

Genes
- CAL15_06805: DNA ligase D [K01971; EC 6.5.1.1]
- CAL15_11970: DNA ligase D [K01971; EC 6.5.1.1]
- CAL15_11965: Ku protein [K10979]
